One subsystem of Latilactobacillus_curvatus_ELA204029_testmultiplegenomes (TheMEMOLab/SalmonMicrobialGenomeAtlas_SMGA), a genome-scale metabolic model of Latilactobacillus curvatus: 11 reactions and 13 genes.
The model file names no subsystems; reactions are grouped by the subsystem or pathway that their identifiers have in BiGG, VMH, KEGG or MetaCyc, so a group may be only a fragment of its pathway.

1. D Glucosamine 1 phosphate 1 6 phosphomutase, EC 5.4.2.10
   D-Glucosamine 1-phosphate <=> D-Glucosamine 6-phosphate  (cytosol)
   Genes: Latilactobacillus_curvatus_ELA204029__testmultiplegenomes.RAST.CDS.752 or Latilactobacillus_curvatus_ELA204029__testmultiplegenomes.RAST.CDS.361

2. D glucosamine 6 phosphate aminohydrolase ketol isomerizing, EC 3.5.99.6
   H2O + D-Glucosamine 6-phosphate => Ammonium + D-Fructose 6-phosphate  (cytosol)
   Genes: Latilactobacillus_curvatus_ELA204029__testmultiplegenomes.RAST.CDS.1576

3. N Acetyl D glucosamine 6 phosphate amidohydrolase, EC 3.5.1.25
   H2O + N-Acetyl-D-glucosamine 6-phosphate <=> Acetate + D-Glucosamine 6-phosphate  (cytosol)
   Genes: Latilactobacillus_curvatus_ELA204029__testmultiplegenomes.RAST.CDS.1781

4. UDP N acetylmuramate NADP plus oxidoreductase, EC 1.1.1.158, 1.3.1.98
   Nicotinamide adenine dinucleotide phosphate + UDP-N-acetylmuramate <=> H+ + Nicotinamide adenine dinucleotide phosphate - reduced + UDP-N-acetyl-3-O-(1-carboxyvinyl)-D-glucosamine  (cytosol)
   Genes: Latilactobacillus_curvatus_ELA204029__testmultiplegenomes.RAST.CDS.732

5. Acetyl CoA D glucosamine 1 phosphate N acetyltransferase, EC 2.3.1.157
   Acetyl-CoA + D-Glucosamine 1-phosphate => H+ + Coenzyme A + N-Acetyl-D-glucosamine 1-phosphate  (cytosol)
   Genes: Latilactobacillus_curvatus_ELA204029__testmultiplegenomes.RAST.CDS.993 and Latilactobacillus_curvatus_ELA204029__testmultiplegenomes.RAST.CDS.993

6. UTP N acetyl alpha D glucosamine 1 phosphate uridylyltransferase, EC 2.7.7.23
   UTP + N-Acetyl-D-glucosamine 1-phosphate => Diphosphate + UDP-N-acetyl-D-glucosamine  (cytosol)
   Genes: Latilactobacillus_curvatus_ELA204029__testmultiplegenomes.RAST.CDS.993 and Latilactobacillus_curvatus_ELA204029__testmultiplegenomes.RAST.CDS.993

7. UDP N acetyl D glucosamine 2 epimerase, EC 3.2.1.183, 5.1.3.14
   H2O + UDP-N-acetyl-D-glucosamine => UDP + N-Acetyl-D-mannosamine  (cytosol)
   Genes: Latilactobacillus_curvatus_ELA204029__testmultiplegenomes.RAST.CDS.1697 or Latilactobacillus_curvatus_ELA204029__testmultiplegenomes.RAST.CDS.1696

8. ATP N acyl D mannosamine 6 phosphotransferase, EC 2.7.1.60
   ATP + N-Acetyl-D-mannosamine => ADP + H+ + N-Acetyl-D-mannosamine 6-phosphate  (cytosol)
   Genes: Latilactobacillus_curvatus_ELA204029__testmultiplegenomes.RAST.CDS.1494 or Latilactobacillus_curvatus_ELA204029__testmultiplegenomes.RAST.CDS.1441

9. UDP N acetyl D glucosamine 2 epimerase, EC 5.1.3.14
   UDP-N-acetyl-D-glucosamine <=> UDP-N-acetyl-D-mannosamine  (cytosol)
   Genes: Latilactobacillus_curvatus_ELA204029__testmultiplegenomes.RAST.CDS.1696 or Latilactobacillus_curvatus_ELA204029__testmultiplegenomes.RAST.CDS.1697

10. Phosphoenolpyruvate UDP N acetyl D glucosamine 1 carboxyvinyl transferase, EC 2.5.1.7
   Phosphoenolpyruvate + UDP-N-acetyl-D-glucosamine => Phosphate + UDP-N-acetyl-3-O-(1-carboxyvinyl)-D-glucosamine  (cytosol)
   Genes: Latilactobacillus_curvatus_ELA204029__testmultiplegenomes.RAST.CDS.586 or Latilactobacillus_curvatus_ELA204029__testmultiplegenomes.RAST.CDS.1439

11. N acetylmuramate 6 phosphate hydro lyase N acetyl D glucosamine 6 phosphate forming, EC 4.2.1.126
   H2O + N-acetylmuramate 6-phosphate <=> H+ + D-Lactate + N-Acetyl-D-glucosamine 6-phosphate  (cytosol)
   Genes: Latilactobacillus_curvatus_ELA204029__testmultiplegenomes.RAST.CDS.1172

Genes: Latilactobacillus_curvatus_ELA204029__testmultiplegenomes.RAST.CDS.1697, Latilactobacillus_curvatus_ELA204029__testmultiplegenomes.RAST.CDS.1696, Latilactobacillus_curvatus_ELA204029__testmultiplegenomes.RAST.CDS.993, Latilactobacillus_curvatus_ELA204029__testmultiplegenomes.RAST.CDS.586, Latilactobacillus_curvatus_ELA204029__testmultiplegenomes.RAST.CDS.1439, Latilactobacillus_curvatus_ELA204029__testmultiplegenomes.RAST.CDS.1576, Latilactobacillus_curvatus_ELA204029__testmultiplegenomes.RAST.CDS.1781, Latilactobacillus_curvatus_ELA204029__testmultiplegenomes.RAST.CDS.752, Latilactobacillus_curvatus_ELA204029__testmultiplegenomes.RAST.CDS.361, Latilactobacillus_curvatus_ELA204029__testmultiplegenomes.RAST.CDS.1494, Latilactobacillus_curvatus_ELA204029__testmultiplegenomes.RAST.CDS.1441, Latilactobacillus_curvatus_ELA204029__testmultiplegenomes.RAST.CDS.732, Latilactobacillus_curvatus_ELA204029__testmultiplegenomes.RAST.CDS.1172

Subsystem: Amino sugar and nucleotide sugar metabolism